Kineococcus radiotolerans SRS30216 SEED model (ModelSEED/ProjectNotebooks): Mevalonate Branch of Isoprenoid Biosynthesis
Organism: Kineococcus radiotolerans SRS30216 = ATCC BAA-149
9 reactions and 9 genes.

1. 1-Deoxy-D-xylulose-5-phosphate pyruvate-lyase (carboxylating), EC 2.2.1.7
   Pyruvate + H+ + Glyceraldehyde3-phosphate -> CO2 + 1-deoxy-D-xylulose5-phosphate  (cytosol)
   Genes: (peg.2742) or (peg.2836)

2. 1-Deoxy-D-xylulose-5-phosphate isomeroreductase, EC 1.1.1.267
   NADP + 2-C-methyl-D-erythritol4-phosphate <-> NADPH + H+ + 1-deoxy-D-xylulose5-phosphate  (cytosol)
   Genes: (peg.2169) or (peg.4088)

3. isopentenyl-diphosphate:NAD(P)+ oxidoreductase, EC 1.17.1.2
   NADPH + H+ + 1-Hydroxy-2-methyl-2-butenyl 4-diphosphate -> H2O + NADP + Isopentenyldiphosphate  (cytosol)
   Genes: peg.4416

4. di-trans,poly-cis-Decaprenyl-diphosphate:isopentenyl-diphosphate, EC 2.5.1.31
   7 Isopentenyldiphosphate + trans,trans,cis-Geranylgeranyl diphosphate -> 7 PPi + Bactoprenyl diphosphate  (cytosol)
   Genes: peg.3144

5. Farnesyl diphosphate:Isopentenyl diphosphate farnesyl transferase, EC 2.5.1.-
   Isopentenyldiphosphate + Farnesyldiphosphate -> PPi + trans,trans,cis-Geranylgeranyl diphosphate  (cytosol)
   Genes: peg.3144

6. dimethyallyl diphosphate:NADP+ oxidoreductase, EC 1.17.1.2
   NADPH + H+ + 1-Hydroxy-2-methyl-2-butenyl 4-diphosphate -> H2O + NADP + DMAPP  (cytosol)
   Genes: peg.4416

7. CTP: 2-C-Methyl-D-erythritol 4-phosphate cytidylyltransferase, EC 2.7.7.60
   CTP + 2-C-methyl-D-erythritol4-phosphate <-> PPi + 4--cytidine5-diphospho-2-C-methyl-D-erythritol  (cytosol)
   Genes: peg.4362

8. ATP: 4-(Cytidine 5'-diphospho)-2-C-methyl-D-erythritol, EC 2.7.1.148
   ATP + 4--cytidine5-diphospho-2-C-methyl-D-erythritol <-> ADP + 2-phospho-4--cytidine5-diphospho-2-C-methyl-D-erythritol  (cytosol)
   Genes: peg.1041

9. 2-Phospho-4-(cytidine 5'-diphospho)-2-C-methyl-D-erythritol, EC 4.6.1.12
   2-phospho-4--cytidine5-diphospho-2-C-methyl-D-erythritol <-> CMP + 2-C-methyl-D-erythritol2-4-cyclodiphosphate  (cytosol)
   Genes: peg.4361

Genes: peg.4361, peg.1041, peg.3144, peg.2742, peg.2836, peg.4416, peg.2169, peg.4088, peg.4362